Cholesterol metabolism in Enterococcus faecalis YI6 1
Subsystem of AGORA2 Enterococcus faecalis YI6 1, a genome-scale metabolic model of Enterococcus faecalis YI6 1, version 2.01. It holds 4 reactions and 5 genes.

1. Dimethylallyltranstransferase (DMATT), EC 2.5.1.1
   Dimethylallyl diphosphate + Isopentenyl diphosphate => Geranyl diphosphate + Diphosphate  (cytosol)
   Genes: UMS_RS08305 and unknown genes

2. Geranyltranstransferase (GRTT), EC 2.5.1.10
   Geranyl diphosphate + Isopentenyl diphosphate => Farnesyl diphosphate + Diphosphate  (cytosol)
   Genes: UMS_RS08305 and unknown genes

3. Farnesyltranstransferase (FRTT), EC 2.5.1.29
   Farnesyl diphosphate + Isopentenyl diphosphate => 2-trans,6-trans,10-trans-geranylgeranyl diphosphate(3-) + Diphosphate  (cytosol)
   Genes: (UMS_RS18050 or UMS_RS12845) or UMS_RS18045

4. Farnesyltranstransferase (Trans, Trans, Cis-Geranylgeranyl Diphosphate-Generating) (FT), EC 2.5.1.-
   Farnesyl diphosphate + Isopentenyl diphosphate => Diphosphate + trans,trans,cis-Geranylgeranyl diphosphate  (cytosol)
   Genes: UMS_RS06780

Genes: UMS_RS08305, UMS_RS18050, UMS_RS12845, UMS_RS18045, UMS_RS06780